One subsystem of EMBL GEMs Corynebacterium provencense SN15, a genome-scale metabolic model of Corynebacterium provencense SN15: 3 reactions and 5 genes.
The model file names no subsystems; reactions are grouped by the subsystem or pathway that their identifiers have in BiGG, VMH, KEGG or MetaCyc, so a group may be only a fragment of its pathway.

- ATP + Coenzyme A + Hexadecanoate (n-C16:0) => AMP + Palmitoyl-CoA (n-C16:0CoA) + Diphosphate in the cytosol. Fatty acid  CoA ligase  hexadecanoate (EC 6.2.1.3), encoded by WP_066583546.1 or WP_066586380.1 or WP_066587100.1 or WP_066589244.1 or WP_078057200.1.
- ATP + Coenzyme A + Hexadecenoate (n-C16:1) => AMP + Hexadecenoyl-CoA (n-C16:1CoA) + Diphosphate in the cytosol. Fatty acid  CoA ligase  hexadecenoate, encoded by WP_066583546.1 or WP_066586380.1 or WP_066587100.1.
- ATP + Coenzyme A + Octadecenoate (n-C18:1) => AMP + Octadecenoyl-CoA (n-C18:1CoA) + Diphosphate in the cytosol. Fatty acid  CoA ligase  octadecenoate, encoded by WP_066583546.1 or WP_066586380.1 or WP_066587100.1.

Subsystem: Fatty acid activation